Citric acid cycle in Enterococcus faecalis Com 2
Subsystem of AGORA2 Enterococcus faecalis Com 2, a genome-scale metabolic model of Enterococcus faecalis Com 2, version 2.01. It holds 4 reactions and 5 genes.

1. Citrate Lyase (CITL), EC 4.1.3.6
   Citrate -> Acetate + Oxaloacetate  (cytosol)
   Genes: UE5_RS03620 or UE5_RS03615 or UE5_RS03625

2. Malate Dehydrogenase (MDH), EC 1.1.1.299, 1.1.1.37
   L-malate + Nicotinamide adenine dinucleotide <-> proton + Nicotinamide adenine dinucleotide - reduced + Oxaloacetate  (cytosol)
   Genes: 1158633.3.300_38.peg

3. fumarate reductase (FRD7), EC 1.3.99.1
   Fumarate + Ubiquinol-8 -> Ubiquinone-8 + Succinate  (cytosol)

4. succinate dehydrogenase (SUCD1), EC 1.3.5.2
   Flavin adenine dinucleotide oxidized + Succinate <-> Flavin adenine dinucleotide reduced + Fumarate  (cytosol)
   Genes: UE5_RS14750

Genes: UE5_RS03620, UE5_RS03615, UE5_RS03625, 1158633.3.300_38.peg, UE5_RS14750